One subsystem of iPAU1129 (draeger-lab/SBMLsqueezer), a genome-scale metabolic model of Pseudomonas aeruginosa UCBPP-PA14: 28 reactions and 27 genes.

reaction | equation | compartment | EC | gene rule | PMID
pyrroline-5-carboxylate reductase | NADP + L-Proline <-> 2 H+ + NADPH + 1-Pyrroline-5-carboxylate | cytoplasm | 1.5.1.2 | PA14_05150 | -
Proline dehydrogenase | FAD + H2O + L-Proline <-> FADH2 + L-Glutamate5-semialdehyde | cytoplasm | 1.2.1.88 | PA14_54170 | -
L-glutamate 5-semialdehyde dehydrogenase | NAD + H2O + L-Glutamate5-semialdehyde -> NADH + 2 H+ + L-Glutamate | cytoplasm | 1.5.1.12 | PA14_54170 | -
Putrescine Transaminase | 2-Oxoglutarate + Putrescine <-> 4-Aminobutanal + L-Glutamate | cytoplasm | 2.6.1.29, 2.6.1.82 | PA14_03900 | -
acetylornithine transaminase | 2-Oxoglutarate + N-Acetylornithine <-> L-Glutamate + 2-Acetamido-5-oxopentanoate | cytoplasm | 2.6.1.11 | PA14_52720 | -
ornithine transaminase | 2-Oxoglutarate + Ornithine <-> L-Glutamate + L-Glutamate5-semialdehyde | cytoplasm | 2.6.1.13 | PA14_52720 | -
Succinylglutamate desuccinylase | H2O + N-Succinyl-L-glutamate <-> Succinate + L-Glutamate | cytoplasm | 3.5.1.96 | PA14_52630 | -
ornithine transacetylase | L-Glutamate + N-Acetylornithine <-> Ornithine + N-Acetyl-L-glutamate | cytoplasm | 2.3.1.35 | PA14_57210 | -
ornithine carbamoyltransferase | Ornithine + Carbamoylphosphate -> 2 H+ + Phosphate + Citrulline | cytoplasm | 2.1.3.3 | PA14_18610 or PA14_68340 | -
argininosuccinate synthase | L-Aspartate + ATP + Citrulline <-> PPi + AMP + L-Argininosuccinate | cytoplasm | 6.3.4.5 | PA14_18740 | -
argininosuccinate lyase | L-Argininosuccinate <-> Fumarate + L-Arginine | cytoplasm | 4.3.2.1 | PA14_69500 | -
arginase | H2O + L-Arginine -> Ornithine + Urea | cytoplasm | 3.5.3.1 | PA14_46070 or PA14_03770 or PA14_23170 | -
arginine deiminase | H2O + L-Arginine -> NH3 + Citrulline | cytoplasm | 3.5.3.6 | PA14_68330 | -
arginine/ornithine succinyltransferase | Succinyl-CoA + L-Arginine -> H+ + CoA + N2-Succinyl-L-arginine | cytoplasm | 2.3.1.109 | PA14_52690 and PA14_52700 | -
succinylarginine dihydrolase | 2 H+ + 2 H2O + N2-Succinyl-L-arginine -> CO2 + 2 NH3 + N2-Succinyl-L-ornithine | cytoplasm | 3.5.3.- | PA14_52660 | -
N2-succinylornithine 5-aminotransferase | 2-Oxoglutarate + N2-Succinyl-L-ornithine <-> L-Glutamate + N-Succinyl-L-glutamate 5-semialdehyde | cytoplasm | 2.6.1.- | PA14_52720 | -
succinylglutamate 5-semialdehyde dehydrogenase | NAD + H2O + N-Succinyl-L-glutamate 5-semialdehyde -> NADH + 2 H+ + N-Succinyl-L-glutamate | cytoplasm | 1.2.1.- | PA14_52690 | -
acetylglutamate kinase | H+ + ATP + N-Acetyl-L-glutamate <-> ADP + n-acetylglutamyl-phosphate | cytoplasm | 2.7.2.8 | PA14_70280 | -
N-acetylornithine deacetylase | H2O + 2-Acetamido-5-oxopentanoate <-> Acetate + L-Glutamate5-semialdehyde | cytoplasm | - | PA14_68770 | -
aminobutyraldehyde dehydrogenase | NAD + H2O + 4-Aminobutanal -> NADH + 2 H+ + GABA | cytoplasm | 1.2.1.19, 1.2.1.3 | PA14_02680 or PA14_70140 | -
1-pyrroline dehydrogenase | NAD + 2 H2O + 1-Pyrroline <-> NADH + H+ + GABA | cytoplasm | 1.2.1.19 | PA14_70950 | -
Spermidine dehydrogenase | FAD + H2O + Spermidine <-> FADH2 + 4-Aminobutanal + 1,3-Propanediamine | cytoplasm | 1.5.99.6 | PA14_16360 | -
4-aminobutanoate cyclization reaction | 4-Aminobutanal <-> H+ + H2O + 1-Pyrroline | cytoplasm | 2.6.1.82 | - | -
agmatinase | H2O + Agmatine -> Putrescine + Urea | cytoplasm | 3.5.3.11 | PA14_03770 or PA14_46070 | -
agmatine deiminase | H2O + Agmatine -> NH3 + N-Carbamoylputrescine | cytoplasm | 3.5.3.12 | PA14_03810 | -
N-Carbamoylputrescine amidohydrolase | 2 H+ + H2O + N-Carbamoylputrescine -> CO2 + NH3 + Putrescine | cytoplasm | 3.5.1.53 | PA14_03830 or PA14_48470 | -
guanidinobutyrase | H2O + 4-Guanidinobutanoate -> GABA + Urea | cytoplasm | 3.5.3.7 | PA14_46070 | -
Carbamate kinase | CO2 + ATP + NH3 <-> H+ + ADP + Carbamoylphosphate | cytoplasm | 2.7.2.2 | PA14_68350 | -

Genes: PA14_02680, PA14_70140, PA14_05150, PA14_54170, PA14_16360, PA14_70950, PA14_03770, PA14_46070, PA14_23170, PA14_18610, PA14_68340, PA14_03810, PA14_03830, PA14_48470, PA14_03900, PA14_52720, PA14_52630, PA14_18740, PA14_57210, PA14_68330, PA14_68350, PA14_68770, PA14_69500, PA14_70280, PA14_52690, PA14_52700, PA14_52660

Subsystem: Arginine and proline metabolism